# Leucine Biosynthesis (SMP0403771)

Organism: Escherichia coli IAI1
Category: Metabolite Pathway / Metabolic
Propagated by homology from SMP0000831

## Description
Leucine biosynthesis involves a five-step conversion process starting with the valine precursor 2-keto-isovalerate interacting with acetyl-CoA and water through a 2-isopropylmalate synthase resulting in Coenzyme A, hydrogen Ion and 2-isopropylmalic acid. The latter compound reacts with isopropylmalate isomerase which dehydrates the compound resulting in a Isopropylmaleate. This compound reacts with water through a isopropylmalate isomerase resulting in 3-isopropylmalate. This compound interacts with a NAD-driven D-malate / 3-isopropylmalate dehydrogenase results in 2-isopropyl-3-oxosuccinate. This compound interacts spontaneously with hydrogen resulting in the release of carbon dioxide and ketoleucine. Ketoleucine interacts in a reversible reaction with L-glutamic acid through a branched-chain amino-acid aminotransferase resulting in Oxoglutaric acid and L-leucine. L-leucine can then be exported outside the cytoplasm through a transporter: L-amino acid efflux transporter. In the final step, ketoleucine can be catalyzed to form L-leucine by branched-chain amino-acid aminotransferase (IlvE) and tyrosine aminotransferase (TryB). L-Glutamic acid can also be transformed into oxoglutaric acid by these two enzymes. Tyrosine aminotransferase can be suppressed by lecuine, and inhibited by 2-keto-isovarlerate and its end product, tyrosine. 2-ketoisocaproate can not be introduced if 2-keto-isovarlerate inhibit TyrB and IlvE is absent.

## References
PMID 1630901, PMID 9278503, PMID 16738553, PMID 2124684, PMID 9003442, PMID 8875643, PMID 9086278, PMID 9097040, PMID 3897211, PMID 392469, PMID 3550695, PMID 3521591, PMID 3907634, PMID 3308851